One subsystem of Lactobacillus rhamnosus strain ASCC 3016 (Tjmoutinho/Lactobacillus), a genome-scale metabolic model of Lacticaseibacillus rhamnosus: 6 reactions and 2 genes.
The model file names no subsystems; reactions are grouped by the subsystem or pathway that their identifiers have in BiGG, VMH, KEGG or MetaCyc, so a group may be only a fragment of its pathway.

1. chenodeoxycholoyltaurine amidohydrolase, EC 3.5.1.24, 3.5.1.74
   H2O + Taurochenodeoxycholate ⇌ Taurine + Chenodiol  (cytosol)
   Genes: 47715_._209_._peg_._2417

2. Taurocholate amidohydrolase, EC 3.5.1.24
   H2O + Taurocholate ⇌ Taurine + Cholate  (cytosol)
   Genes: 47715_._209_._peg_._2417

3. Glycocholate amidohydrolase, EC 3.5.1.24
   H2O + Glycocholate ⇌ Glycine + Cholate  (cytosol)
   Genes: 47715_._209_._peg_._2417

4. Glycochenodeoxycholate amidohydrolase, EC 3.5.1.24
   H2O + Glycochenodeoxycholate ⇌ Glycine + Chenodiol  (cytosol)
   Genes: 47715_._209_._peg_._2417

5. 3alpha,7alpha,12alpha-trihydroxy-5beta-cholanoyl-CoA:propanoyl-CoA C-acyltransferase, EC 2.3.1.176
   Propionyl-CoA + Choloyl-CoA ⇌ CoA + 3alpha,7alpha,12alpha-Trihydroxy-5beta-24-oxocholestanoyl-CoA  (cytosol)
   Genes: 47715_._209_._peg_._1632

6. Propanoyl-CoA:acetyl-CoA C-acyltransferase, EC 2.3.1.176
   Propionyl-CoA + Chenodeoxycholoyl-CoA ⇌ CoA + 3alpha,7alpha-Dihydroxy-5beta-24-oxocholestanoyl-CoA  (cytosol)
   Genes: 47715_._209_._peg_._1632

Subsystem: Primary bile acid biosynthesis